Benzoate degradation in Tropheryma whipplei (strain Twist)
Subsystem of Path2Models BMID000000140328, a genome-scale metabolic model of Tropheryma whipplei (strain Twist). It holds 1 reaction and 1 gene.
The model assigns no subsystems; reactions are grouped by the KEGG pathway of their KEGG reaction, so a group may be only a fragment of its pathway. Arrows are two-way because the pipeline did not curate directions.

- H(+) + NADH(2-) + benzene + dioxygen <=> cis-1,2-dihydrobenzene-1,2-diol + NAD(+) in the intracellular. benzene,NADH:oxygene 1,2-oxidoreductase (EC 1.14.12.3), encoded by TWT335.